faecalibacterium_taiwanense (brovolia/bacmodel): succinate to cytochrome c oxidase via plastocyanin
Organism: Faecalibacterium taiwanense
7 reactions.

reaction | equation | compartment | EC | gene rule | PMID
rxn08527_c0: fumarate reductase | Fumarate + Menaquinol 8 => Succinate + Menaquinone 8 | cytosol | 1.3.5.1 | - | -
rxn09272_c0: fumarate reductase complex (i.e. FRD, involved in anaerobic respiration, repressed in aerobic respiration) | Succinate + Ubiquinone-8 => Fumarate + Ubiquinol-8 | cytosol | 1.3.5.1 | - | -
rxn08528_c0: fumarate reductase | Fumarate + 2-Demethylmenaquinol 8 => Succinate + 2-Demethylmenaquinone 8 | cytosol | 1.3.5.1 | - | -
rxn09417_c0: Succinic dehydrogenase | Succinate + Ubiquinone-6 => Fumarate + Ubiquinol-6 | cytosol | 1.3.5.1 | - | -
rxn10619_c0: fumarate reductase | Fumarate + Menaquinol6 => Succinate + Menaquinone6 | cytosol | 1.3.5.1 | - | -
rxn13706_c0: succinate dehydrogenase (menaquinol 7:0 proton) | Fumarate [cytosol] + mql7 [extracellular space] <=> Succinate [cytosol] + Menaquinone 7 [extracellular space] | several | 1.3.5.1 | - | -
rxn13707_c0: succinate dehydrogenase (methylmenaquinol 7: 0proton) | Fumarate [cytosol] + methymenaquinol 7 [extracellular space] => Succinate [cytosol] + methylmenaquinone 7 [extracellular space] | several | 1.3.5.1 | - | -